Generic genome-scale metabolic model of Homo sapiens (jyryu3161/troppo): genome-scale metabolic model of Homo sapiens
File Heart_COVID19_model.xml in the GitHub repository jyryu3161/troppo.

The model has 5843 reactions, 4753 metabolites and 2607 genes. Metabolites by compartment: cytosol 1928, extracellular 906, mitochondria 691, endoplasmic reticulum 483, lysosome 238, peroxisome 237, Golgi apparatus 175, nucleus 94, inner mitochondria 1.

Subsystems (reactions, genes):
- Transport reactions: 2077, 445
- Fatty acid oxidation: 349, 52
- Peptide metabolism: 242, 0
- Carnitine shuttle (endoplasmic reticular): 126, 7
- Leukotriene metabolism: 114, 199
- Formation and hydrolysis of cholesterol esters: 109, 4
- Carnitine shuttle (mitochondrial): 102, 7
- Nucleotide metabolism: 88, 128
- Exchange/demand reactions: 77, 0
- Purine metabolism: 76, 129
- Arachidonic acid metabolism: 73, 99
- Keratan sulfate degradation: 72, 13
- N-glycan metabolism: 71, 68
- Inositol phosphate metabolism: 64, 101
- Glycerophospholipid metabolism: 63, 95
- Fatty acid activation (cytosolic): 62, 17
- Acyl-CoA hydrolysis: 60, 7
- Keratan sulfate biosynthesis: 59, 22
- Fatty acid activation (endoplasmic reticular): 55, 11
- Carnitine shuttle (cytosolic): 55, 3
- Beta oxidation of even-chain fatty acids (mitochondrial): 55, 12
- Retinol metabolism: 55, 96
- Drug metabolism: 55, 8
- Phenylalanine, tyrosine and tryptophan biosynthesis: 53, 91
- Pyrimidine metabolism: 51, 64
- Arginine and proline metabolism: 51, 46
- Fatty acid biosynthesis: 48, 21
- Valine, leucine, and isoleucine metabolism: 43, 43
- Tricarboxylic acid cycle and glyoxylate/dicarboxylate metabolism: 42, 49
- Bile acid biosynthesis: 41, 43
- Omega-3 fatty acid metabolism: 39, 32
- Sphingolipid metabolism: 38, 104
- Omega-6 fatty acid metabolism: 37, 38
- Beta oxidation of odd-chain fatty acids (mitochondrial): 36, 12
- Cholesterol metabolism: 35, 21
- Prostaglandin biosynthesis: 35, 33
- Chondroitin / heparan sulfate biosynthesis: 35, 31
- Glycolysis / Gluconeogenesis: 32, 62
- Fatty acid biosynthesis (unsaturated): 32, 15
- Lysine metabolism: 31, 45
- Fatty acid biosynthesis (even-chain): 30, 6
- Chondroitin sulfate degradation: 30, 15
- Fatty acid biosynthesis (odd-chain): 29, 1
- Cysteine and methionine metabolism: 28, 32
- Folate metabolism: 27, 8
- Glycine, serine and threonine metabolism: 26, 34
- Tyrosine metabolism: 25, 33
- Pyruvate metabolism: 24, 42
- Pentose phosphate pathway: 22, 22
- Beta oxidation of poly-unsaturated fatty acids (mitochondrial): 22, 11
- Alanine, aspartate and glutamate metabolism: 21, 20
- Amino sugar and nucleotide sugar metabolism: 21, 15
- Beta oxidation of unsaturated fatty acids (n-9) (mitochondrial): 21, 14
- Bile acid recycling: 21, 12
- Aminoacyl-tRNA biosynthesis: 20, 20
- Linoleate metabolism: 20, 61
- Vitamin E metabolism: 20, 51
- Propanoate metabolism: 19, 41
- Fatty acid elongation (even-chain): 19, 15
- Beta oxidation of di-unsaturated fatty acids (n-6) (mitochondrial): 19, 16
- Cholesterol biosynthesis 1 (Bloch pathway): 19, 14
- Nicotinate and nicotinamide metabolism: 19, 39
- Vitamin D metabolism: 19, 9
- Glycosphingolipid biosynthesis-ganglio series: 18, 16
- Glutathione metabolism: 17, 33
- Miscellaneous: 17, 34
- Acylglycerides metabolism: 17, 35
- Beta oxidation of unsaturated fatty acids (n-7) (mitochondrial): 17, 14
- Eicosanoid metabolism: 16, 23
- Cholesterol biosynthesis 3 (Kandustch-Russell pathway): 16, 9
- Pantothenate and CoA biosynthesis: 15, 12
- Porphyrin metabolism: 15, 16
- Glycerolipid metabolism: 14, 44
- Fructose and mannose metabolism: 13, 24
- Biopterin metabolism: 13, 12
- Fatty acid elongation (odd-chain): 12, 15
- Starch and sucrose metabolism: 11, 13
- Galactose metabolism: 11, 13
- Beta oxidation of even-chain fatty acids (peroxisomal): 11, 2
- Estrogen metabolism: 11, 37
- Pool reactions: 11, 15
- Reactions with no subsystem: 11, 27
- Beta-alanine metabolism: 9, 15
- Oxidative phosphorylation: 9, 100
- Terpenoid backbone biosynthesis: 9, 8
- Glycosphingolipid metabolism: 9, 62
- Pentose and glucuronate interconversions: 8, 6
- Histidine metabolism: 8, 33
- Steroid metabolism: 8, 41
- Ether lipid metabolism: 8, 40
- Serotonin and melatonin biosynthesis: 8, 21
- Isolated: 8, 447
- O-glycan metabolism: 7, 27
- Tryptophan metabolism: 6, 9
- Carnitine shuttle (peroxisomal): 6, 6
- Beta oxidation of di-unsaturated fatty acids (n-6) (peroxisomal): 6, 8
- Phosphatidylinositol phosphate metabolism: 6, 8
- Protein modification: 5, 200
- Fatty acid desaturation (even-chain): 5, 5
- Glycosphingolipid biosynthesis-lacto and neolacto series: 5, 9
- Ascorbate and aldarate metabolism: 5, 7
- Artificial reactions: 5, 0
- Butanoate metabolism: 4, 15
- C5-branched dibasic acid metabolism: 4, 3
- ROS detoxification: 4, 2
- Beta oxidation of unsaturated fatty acids (n-9) (peroxisomal): 4, 2
- Glucocorticoid biosynthesis: 4, 3
- Riboflavin metabolism: 4, 11
- Vitamin B6 metabolism: 4, 2
- Vitamin A metabolism: 4, 6
- Sulfur metabolism: 3, 5
- Androgen metabolism: 3, 12
- Glycosphingolipid biosynthesis-globo series: 3, 5
- Heparan sulfate degradation: 3, 5
- Thiamine metabolism: 3, 2
- Vitamin B12 metabolism: 3, 2
- Ubiquinone synthesis: 3, 0
- Protein assembly: 2, 0
- Fatty acid desaturation (odd-chain): 2, 2
- Beta oxidation of phytanic acid (peroxisomal): 2, 12
- Cholesterol biosynthesis 2: 2, 2
- Biotin metabolism: 2, 2
- Heme degradation: 2, 2
- Phenylalanine metabolism: 2, 2
- CoA synthesis: 2, 1
- Heme synthesis: 2, 0
- Lipoic acid metabolism: 1, 1
- Beta oxidation of unsaturated fatty acids (n-7) (peroxisomal): 1, 2
- Xenobiotics metabolism: 1, 2
- Urea cycle: 1, 0
- Vitamin C metabolism: 1, 0
- Vitamin B2 metabolism: 1, 1
- Exchange and demand reactions: 1, 0

Biomass reaction Protein pool for biomass reaction: 0.0721 glycyl-tRNA(gly) + 0.0801 L-alanyl-tRNA(ala) + 0.0512 L-arginyl-tRNA(arg) + 0.0375 L-asparaginyl-tRNA(asn) + 0.0556 L-aspartyl-tRNA(asp) + 0.0183 L-cysteinyl-tRNA(cys) + 0.0428 L-glutaminyl-tRNA(gln) + 0.0783 L-glutamyl-tRNA(glu) + 0.0228 L-histidyl-tRNA(his) + 0.0442 L-isoleucyl-tRNA(ile) + 0.0911 L-leucyl-tRNA(leu) + 0.0719 L-lysyl-tRNA(lys) + 0.0222 L-methionyl-tRNA(met) + 0.0368 L-phenylalanyl-tRNA(phe) + 0.051 L-prolyl-tRNA(pro) + 0.0661 L-seryl-tRNA(ser) + 0.0535 L-threonyl-tRNA(thr) + 0.0098 L-tryptophanyl-tRNA(trp) + 0.0281 L-tyrosyl-tRNA(tyr) + 0.0667 L-valyl-tRNA(val) => 0.0801 tRNA(ala) + 0.0512 tRNA(arg) + 0.0375 tRNA(asn) + 0.0556 tRNA(asp) + 0.0183 tRNA(cys) + 0.0428 tRNA(gln) + 0.0783 tRNA(glu) + 0.0721 tRNA(gly) + 0.0228 tRNA(his) + 0.0442 tRNA(ile) + 0.0911 tRNA(leu) + 0.0719 tRNA(lys) + 0.0222 tRNA(met) + 0.0368 tRNA(phe) + 0.051 tRNA(pro) + 0.0661 tRNA(ser) + 0.0535 tRNA(thr) + 0.0098 tRNA(trp) + 0.0281 tRNA(tyr) + 0.0667 tRNA(val) + protein pool biomass

Biomass reaction Lipid pool for biomass reaction: 0.1155 cholesterol + 0.0115 cholesterol-ester pool + 0.0205 CL pool + 0.5029 PC-LD pool + 0.1905 PE-LD pool + 0.0692 PI pool + 0.019 PS-LD pool + 0.0613 SM pool + 0.0096 PG-CL pool => lipid pool biomass